Path2Models BMID000000140529: Reactions with no subsystem (part 1 of 5)
Organism: Nitrosomonas sp. AL212
666 reactions and 399 genes.

- H2O + cystathionine ⇌ homocysteine zwitterion + NH4(+) + pyruvate in the intracellular. Cystathionine L-homocysteine-lyase (deaminating) (EC 4.4.1.8), encoded by NAL212_2291.
- 4 H(+) + H2O + 4 porphobilinogen(1-) ⇌ 4 H(+) + 4 NH4(+) + hydroxymethylbilane in the intracellular. MNXR37222_i (EC 2.5.1.61), encoded by MetaCyc_GHZ8_285_MONOMER.
- H2O + uroporphyrinogen III(8-) ⇌ hydroxymethylbilane in the intracellular. MNXR32575_i (EC 4.2.1.75), encoded by MetaCyc_GHZ8_284_MONOMER.
- H2O + hydroxylamine + an oxidized electron acceptor ⇌ NH4(+) + AH2 + dioxygen in the intracellular. ammonia monooxygenase (EC 1.14.99.39), encoded by MetaCyc_GHZ8_642_MONOMER or MetaCyc_GHZ8_643_MONOMER or MetaCyc_GHZ8_644_MONOMER or MetaCyc_GHZ8_1239_MONOMER or MetaCyc_GHZ8_1240_MONOMER or MetaCyc_GHZ8_1241_MONOMER or MetaCyc_GHZ8_2172_MONOMER or MetaCyc_GHZ8_2480_MONOMER or MetaCyc_GHZ8_2481_MONOMER or MetaCyc_GHZ8_2482_MONOMER or MetaCyc_GHZ8_2695_MONOMER.
- AH2 + fumarate(2-) ⇌ succinate(2-) + an oxidized electron acceptor in the intracellular. succinate:acceptor oxidoreductase (EC 1.3.99.1), encoded by NAL212_1785 or NAL212_2000 or NAL212_2001 or NAL212_2002.
- H(+) + NADH(2-) + an oxidized electron acceptor ⇌ AH2 + NAD(+) in the intracellular. NADH:acceptor oxidoreductase (EC 1.6.99.3, 1.6.99.5), encoded by MetaCyc_GHZ8_1699_MONOMER or MetaCyc_GHZ8_1701_MONOMER or MetaCyc_GHZ8_2604_MONOMER or MetaCyc_GHZ8_2605_MONOMER or MetaCyc_GHZ8_2606_MONOMER or MetaCyc_GHZ8_2610_MONOMER or MetaCyc_GHZ8_2612_MONOMER or MetaCyc_GHZ8_2613_MONOMER or MetaCyc_GHZ8_2614_MONOMER or MetaCyc_GHZ8_2616_MONOMER or MetaCyc_GHZ8_2609_MONOMER or MetaCyc_GHZ8_2611_MONOMER.
- AH2 + benzoylsuccinyl-CoA ⇌ 2-carboxymethyl-3-hydroxyphenylpropionyl-CoA + an oxidized electron acceptor in the intracellular. MNXR63676_i, encoded by MetaCyc_GHZ8_1853_MONOMER.
- H2O + 4-methylphenol + an oxidized electron acceptor ⇌ 2 H(+) + AH2 + 4-hydroxybenzaldehyde in the intracellular. 4-cresol:acceptor oxidoreductase (methyl-hydroxylating) (EC 1.17.99.1), encoded by MetaCyc_GHZ8_2571_MONOMER.
- AH2 + (2E)-3-[(3aS,4S,5R,7aS)-5-hydroxy-7a-methyl-1-oxo-octahydro-1H-inden-4-yl]prop-2-enoyl-CoA ⇌ 5-hydroxy-3-[(3aS,4S,5R,7aS)-7a-methyl-1,5-dioxo-octahydro-1H-inden-4-yl]propanoyl-CoA + an oxidized electron acceptor in the intracellular. MNXR62680_i (EC 1.3.99.-), no gene assigned.
- H(+) + NADPH + 3-[(3aS,4S,7aS)-7a-methyl-1,5-dioxo-octahydro-1H-inden-4-yl]propanoyl-CoA ⇌ 5-hydroxy-3-[(3aS,4S,5R,7aS)-7a-methyl-1,5-dioxo-octahydro-1H-inden-4-yl]propanoyl-CoA + NADP(+) in the intracellular. MNXR22342_i (EC 1.1.1.145), no gene assigned.
- H(+) + 2 Farnesyl diphosphate + NADPH ⇌ 2 diphosphate(3-) + squalene + NADP(+) in the intracellular. squalene synthase (EC 2.5.1.21), encoded by NAL212_2368 or MetaCyc_GHZ8_2237_MONOMER.
- a quinone + NADPH ⇌ NADP(+) + semiquinone in the intracellular. NADPH2:quinone oxidoreductase (EC 1.6.5.5), encoded by MetaCyc_GHZ8_1413_MONOMER.
- H(+) + NADPH + 3-oxo-docosapentaenoyl-CoA ⇌ NADP(+) + 3-hydroxy-docosapentaenoyl-CoA in the intracellular. MNXR62989_i (EC 1.1.1.100), encoded by MetaCyc_GHZ8_509_MONOMER or MetaCyc_GHZ8_664_MONOMER or MetaCyc_GHZ8_1379_MONOMER.
- H(+) + NADPH + an acetoacetyl-[acp] ⇌ NADP(+) + a (R)-3-hydroxybutanoyl-[acp] in the intracellular. MNXR23861_i (EC 1.1.1.100), encoded by MetaCyc_GHZ8_509_MONOMER or MetaCyc_GHZ8_664_MONOMER or MetaCyc_GHZ8_1379_MONOMER.
- H2O + a crotonyl-[acp] ⇌ a (R)-3-hydroxybutanoyl-[acp] in the intracellular. MNXR20006_i (EC 4.2.1.59), no gene assigned.
- H(+) + NADPH + 3-oxo-eicosatrienoyl-CoA ⇌ NADP(+) + 3-hydroxy-eicosatrienoyl-CoA in the intracellular. MNXR62733_i (EC 1.1.1.100), encoded by MetaCyc_GHZ8_509_MONOMER or MetaCyc_GHZ8_664_MONOMER or MetaCyc_GHZ8_1379_MONOMER.
- H(+) + a cis-delta17-3-oxo-C36:1-[acp] + NADPH ⇌ a cis-delta17-3-hydroxyC36:1-[acp] + NADP(+) in the intracellular. MNXR64086_i (EC 1.1.1.100), encoded by MetaCyc_GHZ8_664_MONOMER or MetaCyc_GHZ8_1379_MONOMER.
- H(+) + NADPH + a 3-oxo-hexanoyl-[acp] ⇌ an (R)-3-hydroxyhexanoyl-[acp] + NADP(+) in the intracellular. MNXR23864_i (EC 1.1.1.100), encoded by MetaCyc_GHZ8_664_MONOMER or MetaCyc_GHZ8_1379_MONOMER.
- H2O + a trans hex-2-enoyl-[acp] ⇌ an (R)-3-hydroxyhexanoyl-[acp] in the intracellular. MNXR23865_i (EC 4.2.1.59), no gene assigned.
- H(+) + a 3-oxo-cis-Δ9-hexadecenoyl-[acp] + NADPH ⇌ a 3R-hydroxy cis Δ9-hexadecenoyl-[acp] + NADP(+) in the intracellular. MNXR20969_i (EC 1.1.1.100), encoded by MetaCyc_GHZ8_664_MONOMER or MetaCyc_GHZ8_1379_MONOMER.
- a 3R-hydroxy cis Δ9-hexadecenoyl-[acp] ⇌ a trans-Δ3-cis-Δ9-hexadecenoyl-[acp] + H2O in the intracellular. MNXR20970_i (EC 4.2.1.59), no gene assigned.
- H(+) + a trans-Δ3-cis-Δ9-hexadecenoyl-[acp] + NADPH ⇌ NADP(+) + a palmitoleoyl-[acp] in the intracellular. MNXR20971_i (EC 1.3.1.10), no gene assigned.
- H2O + a palmitoleoyl-[acp] ⇌ H(+) + holo-[acyl-carrier protein] + palmitoleate in the intracellular. MNXR37888_i (EC 3.1.2.14), no gene assigned.
- UDP-N-acetyl-alpha-D-glucosamine(2-) + an (3R)-3-hydroxymyristoyl-[acp] ⇌ UDP-3-O-[(3R)-3-hydroxytetradecanoyl]-N-acetyl-alpha-D-glucosamine + holo-[acyl-carrier protein] in the intracellular. MNXR38095_i (EC 2.3.1.129), no gene assigned.
- H(+) + UDP-2,3-bis(3-hydroxytetradecanoyl)-D-glucosamine(2-) + holo-[acyl-carrier protein] ⇌ UDP-3-O-[(3R)-3-hydroxytetradecanoyl]-D-glucosamine(1-) + an (3R)-3-hydroxymyristoyl-[acp] in the intracellular. MNXR38093_i (EC 2.3.1.191), no gene assigned.
- H(+) + NADPH + a 3-oxo-myristoyl-[acp] ⇌ NADP(+) + an (3R)-3-hydroxymyristoyl-[acp] in the intracellular. MNXR23878_i (EC 1.1.1.100), encoded by MetaCyc_GHZ8_509_MONOMER.
- H2O + a trans tetradec-2-enoyl-[acp] ⇌ an (3R)-3-hydroxymyristoyl-[acp] in the intracellular. MNXR23879_i (EC 4.2.1.59), no gene assigned.
- H(+) + NADPH + a 3-oxo-docosapentaenoyl [acp] ⇌ NADP(+) + 3R-hydroxy-docosapentaenoyl [acp] in the intracellular. MNXR62742_i (EC 1.1.1.100), encoded by MetaCyc_GHZ8_664_MONOMER or MetaCyc_GHZ8_1379_MONOMER.
- H(+) + a cis,cis-delta7,25-3-oxo-C44:2-[acp] + NADPH ⇌ a cis,cis-delta7,25-3-hydroxyC44:2-[acp] + NADP(+) in the intracellular. MNXR64056_i (EC 1.1.1.100), encoded by MetaCyc_GHZ8_509_MONOMER or MetaCyc_GHZ8_664_MONOMER or MetaCyc_GHZ8_1379_MONOMER.
- 2 H(+) + riboflavin + NADPH ⇌ H(+) + reduced riboflavin + NADP(+) in the intracellular. reduced-riboflavin:NADP+ oxidoreductase (EC 1.5.1.30, 1.5.1.41), encoded by MetaCyc_GHZ8_3053_MONOMER.
- H(+) + a cis-delta5-3-oxo-C24:1-[acp] + NADPH ⇌ a cis-delta5-3-hydroxyC24:1-[acp] + NADP(+) in the intracellular. MNXR64080_i (EC 1.1.1.100), encoded by MetaCyc_GHZ8_664_MONOMER or MetaCyc_GHZ8_1379_MONOMER.
- H(+) + a 3-oxo-stearoyl-[acp] + NADPH ⇌ a (R)-3-hydroxystearoyl-[acp] + NADP(+) in the intracellular. MNXR23932_i (EC 1.1.1.100), encoded by MetaCyc_GHZ8_664_MONOMER or MetaCyc_GHZ8_1379_MONOMER.
- a trans-octadec-2-enoyl-[acp] + H2O ⇌ a (R)-3-hydroxystearoyl-[acp] in the intracellular. MNXR23933_i (EC 4.2.1.59), no gene assigned.
- H(+) + a cis,cis-delta15,33-3-oxo-C52:2-[acp] + NADPH ⇌ a cis,cis-delta15,33-3-hydroxy C52:2-[acp] + NADP(+) in the intracellular. MNXR64017_i (EC 1.1.1.100), encoded by MetaCyc_GHZ8_509_MONOMER or MetaCyc_GHZ8_664_MONOMER or MetaCyc_GHZ8_1379_MONOMER.
- H(+) + a cis,cis-delta5,23-3-oxo-C42:2-[acp] + NADPH ⇌ a cis,cis-delta5,23-3-hydroxyC42:2-[acp] + NADP(+) in the intracellular. MNXR64024_i (EC 1.1.1.100), encoded by MetaCyc_GHZ8_509_MONOMER or MetaCyc_GHZ8_664_MONOMER or MetaCyc_GHZ8_1379_MONOMER.
- NADPH + a 3-oxo-behenoyl-[acp] ⇌ NADP(+) + a (R)-3-hydroxybehenoyl-[acp] in the intracellular. MNXR24442_i (EC 1.1.1.100), encoded by MetaCyc_GHZ8_664_MONOMER or MetaCyc_GHZ8_1379_MONOMER or MetaCyc_GHZ8_509_MONOMER.
- H2O + a trans-docos-2-enoyl-[acp] ⇌ a (R)-3-hydroxybehenoyl-[acp] in the intracellular. MNXR24505_i (EC 4.2.1.-), no gene assigned.
- H(+) + NADPH + a 3-oxoacyl-[acp] ⇌ NADP(+) + a (3R)-3-hydroxyacyl-[acyl-carrier protein] in the intracellular. MNXR19616_i (EC 1.1.1.100), encoded by MetaCyc_GHZ8_509_MONOMER or MetaCyc_GHZ8_664_MONOMER or MetaCyc_GHZ8_1379_MONOMER.
- H2O + a trans-2-enoyl-[acyl-carrier protein] ⇌ a (3R)-3-hydroxyacyl-[acyl-carrier protein] in the intracellular. MNXR19611_i (EC 4.2.1.59), encoded by MetaCyc_GHZ8_3014_MONOMER.
- H(+) + a 3-oxo-pimelyl-[acp] methyl ester + NADPH ⇌ a 3R-hydroxypimelyl-[acp] methyl ester + NADP(+) in the intracellular. MNXR21510_i (EC 1.1.1.100), encoded by MetaCyc_GHZ8_509_MONOMER.
- a 3R-hydroxypimelyl-[acp] methyl ester ⇌ an enoylpimelyl-[acp] methyl ester + H2O in the intracellular. MNXR21511_i (EC 4.2.1.59), no gene assigned.
- H(+) + an enoylpimelyl-[acp] methyl ester + NADPH ⇌ a pimelyl-[acp] methyl ester + NADP(+) in the intracellular. MNXR21512_i (EC 1.3.1.10), no gene assigned.
- H(+) + a pimelyl-[acp] + methanol ⇌ a pimelyl-[acp] methyl ester + H2O in the intracellular. MNXR21513_i (EC 3.1.1.85), no gene assigned.
- H(+) + a cis,cis-delta7,19-3-oxo-C38:2-[acp] + NADPH ⇌ a cis,cis-delta7,19-3-hydroxyC38:2-[acp] + NADP(+) in the intracellular. MNXR64040_i (EC 1.1.1.100), encoded by MetaCyc_GHZ8_509_MONOMER or MetaCyc_GHZ8_664_MONOMER or MetaCyc_GHZ8_1379_MONOMER.
- H(+) + a cis,cis-delta21,39-3-oxo-C58:2-[acp] + NADPH ⇌ a cis,cis-delta21,39-3-hydroxyC58:2-[acp] + NADP(+) in the intracellular. MNXR64074_i (EC 1.1.1.100), encoded by MetaCyc_GHZ8_509_MONOMER or MetaCyc_GHZ8_664_MONOMER or MetaCyc_GHZ8_1379_MONOMER.
- H(+) + a cis,cis-delta11,29-3-oxo-C48:2-[acp] + NADPH ⇌ a cis,cis-delta11,29-3-hydroxy C48:2-[acp] + NADP(+) in the intracellular. MNXR64085_i (EC 1.1.1.100), encoded by MetaCyc_GHZ8_509_MONOMER or MetaCyc_GHZ8_664_MONOMER or MetaCyc_GHZ8_1379_MONOMER.
- H(+) + a cis,cis-delta19,31-3-oxo-C50:2-[acp] + NADPH ⇌ a cis,cis-delta19,31-3-hydroxyC50:2-[acp] + NADP(+) in the intracellular. MNXR64091_i (EC 1.1.1.100), encoded by MetaCyc_GHZ8_509_MONOMER or MetaCyc_GHZ8_664_MONOMER or MetaCyc_GHZ8_1379_MONOMER.
- H(+) + a 3-oxo-cis-Δ7-tetradecenoyl-[acp] + NADPH ⇌ a 3R-hydroxy cis Δ7-tetradecenoyl-[acp] + NADP(+) in the intracellular. MNXR20965_i (EC 1.1.1.100), encoded by MetaCyc_GHZ8_509_MONOMER or MetaCyc_GHZ8_664_MONOMER or MetaCyc_GHZ8_1379_MONOMER.
- a 3R-hydroxy cis Δ7-tetradecenoyl-[acp] ⇌ a trans-Δ3-cis-Δ7-tetradecenoyl-[acp] + H2O in the intracellular. MNXR20966_i (EC 4.2.1.59), no gene assigned.
- H(+) + a trans-Δ3-cis-Δ7-tetradecenoyl-[acp] + NADPH ⇌ a cis-Δ7-tetradecenoyl-[acp] + NADP(+) in the intracellular. MNXR20967_i (EC 1.3.1.10), no gene assigned.
- a 3-oxo-cis-Δ9-hexadecenoyl-[acp] + CO(2) + holo-[acyl-carrier protein] ⇌ a cis-Δ7-tetradecenoyl-[acp] + a malonyl-[acp] in the intracellular. MNXR37316_i (EC 2.3.1.41), encoded by MetaCyc_GHZ8_507_MONOMER.
- a 3-oxo-glutaryl-[acp] methyl ester + CoA + CO(2) ⇌ a malonyl-[acp] + malonyl-CoA methyl ester in the intracellular. MNXR62388_i (EC 2.3.1.180), no gene assigned.
- H(+) + holo-[acyl-carrier protein] + malonyl-CoA ⇌ CoA + a malonyl-[acp] in the intracellular. MNXR62017_i (EC 2.3.1.39), encoded by MetaCyc_GHZ8_508_MONOMER.
- CO(2) + a 3-oxo-myristoyl-[acp] + holo-[acyl-carrier protein] ⇌ a dodecanoyl-[acp] + a malonyl-[acp] in the intracellular. MNXR37884_i (EC 2.3.1.41), encoded by MetaCyc_GHZ8_507_MONOMER.
- CO(2) + a 3-oxo-octanoyl-[acp] + holo-[acyl-carrier protein] ⇌ a malonyl-[acp] + a hexanoyl-[acp] in the intracellular. MNXR37881_i (EC 2.3.1.41), encoded by MetaCyc_GHZ8_507_MONOMER.
- CoA + CO(2) + a 3-oxo-behenoyl-[acp] ⇌ icosanoyl-CoA(4-) + a malonyl-[acp] in the intracellular. MNXR24531_i (EC 2.3.1.41), encoded by MetaCyc_GHZ8_507_MONOMER.
- CO(2) + a 3-oxo-decanoyl-[acp] + holo-[acyl-carrier protein] ⇌ an octanoyl-[acp] + a malonyl-[acp] in the intracellular. MNXR37882_i (EC 2.3.1.41), encoded by MetaCyc_GHZ8_507_MONOMER.
- an octanoyl-[acp] + lipoylprotein ⇌ a [lipoyl-carrier protein] N6-octanoyl-L-lysine + holo-[acyl-carrier protein] in the intracellular. MNXR63989_i (EC 2.3.1.181), encoded by MetaCyc_GHZ8_2197_MONOMER.
- 2 5'-deoxyadenosine + 2 L-methionine zwitterion + a [lipoyl-carrier protein] N6-lipoyl-L-lysine ⇌ 2 S-adenosyl-L-methionine + a [lipoyl-carrier protein] N6-octanoyl-L-lysine + 2 hydrogen sulfide in the intracellular. MNXR63990_i (EC 2.8.1.8), encoded by MetaCyc_GHZ8_2198_MONOMER.
- a [glycine-cleavage complex H protein] N6-octanoyl-L-lysine + lipoylprotein ⇌ a [lipoyl-carrier protein] N6-octanoyl-L-lysine + glycine cleavage system lipoyl carrier in the intracellular. MNXR62756_i (EC 2.3.1.-), no gene assigned.
- ATP + octanoate + lipoylprotein ⇌ diphosphate(3-) + AMP + a [lipoyl-carrier protein] N6-octanoyl-L-lysine in the intracellular. MNXR63877_i, no gene assigned.
- Dimethylallyl diphosphate + polynucleotide ⇌ diphosphate(3-) + a tRNA containing N6-dimethylallyladenosine in the intracellular. MNXR63935_i (EC 2.5.1.75), encoded by MetaCyc_GHZ8_1870_MONOMER.
- H2O + ribonucleoside triphosphate ⇌ H(+) + diphosphate(3-) + a nucleoside monophosphate in the intracellular. MNXR36946_i (EC 3.6.1.19), encoded by MetaCyc_GHZ8_3059_MONOMER.
- a tRNA precursor with a 5' extension and a short 3' extension ⇌ a tRNA precursor with a 5' extension + a nucleoside monophosphate in the intracellular. MNXR38001_i (EC 3.1.13.5), no gene assigned.
- a tRNA precursor with a 5' extension ⇌ a single-stranded RNA + an uncharged tRNA in the intracellular. MNXR24308_i (EC 3.1.26.5), no gene assigned.
- RNase III mRNA processing substrate ⇌ RNase III processing product mRNA + 2 a single-stranded RNA in the intracellular. MNXR19663_i (EC 3.1.26.3), encoded by MetaCyc_GHZ8_873_MONOMER.
- a tRNA precursor with a 5' extension and a short 3' extension ⇌ a single-stranded RNA + a tRNA precursor with a short 3' extension in the intracellular. MNXR19665_i (EC 3.1.26.5), encoded by MetaCyc_GHZ8_2594_MONOMER.
- a tRNA precursor with a short 3' extension ⇌ an uncharged tRNA + a nucleoside monophosphate in the intracellular. MNXR38002_i (EC 3.1.13.5), no gene assigned.
- ribonucleoside diphosphate + an uncharged tRNA ⇌ a tRNA precursor with a short 3' extension + phosphate in the intracellular. MNXR38000_i (EC 2.7.7.56), encoded by MetaCyc_GHZ8_397_MONOMER.
- DNA ⇌ a nucleoside monophosphate in the intracellular. MNXR37948_i (EC 3.1.11.-), encoded by MetaCyc_GHZ8_85_MONOMER.
- H2O + a nucleoside monophosphate ⇌ ribonucleoside + phosphate in the intracellular. 5'-ribonucleotide phosphohydrolase (EC 3.1.3.31, 3.1.3.5), encoded by MetaCyc_GHZ8_1755_MONOMER.
- H2O + nucleoside 3'-phosphate ⇌ ribonucleoside + phosphate in the intracellular. 3'-Ribonucleotide phosphohydrolase (EC 3.1.3.31, 3.1.3.6), encoded by MetaCyc_GHZ8_1987_MONOMER.
- RNase R degradation substrate RNA: + H2O ⇌ a nucleoside monophosphate + a diribonucleotide: in the intracellular. RXN0-7023, encoded by MetaCyc_GHZ8_1209_MONOMER.
- H2O + a RNA-DNA hybrid ⇌ DNA + a nucleoside monophosphate in the intracellular. MNXR61655_i (EC 3.1.26.4), encoded by MetaCyc_GHZ8_2676_MONOMER or MetaCyc_GHZ8_3015_MONOMER.
- H2O + single-stranded DNA ⇌ a single-stranded oligodeoxyribonucleotide + a nucleoside monophosphate in the intracellular. MNXR61637_i (EC 3.1.11.6), encoded by MetaCyc_GHZ8_2541_MONOMER or MetaCyc_GHZ8_2596_MONOMER.
- DNA ⇌ DNA + a nucleoside monophosphate in the intracellular. MNXR36846_i (EC 3.1.11.2), encoded by MetaCyc_GHZ8_1846_MONOMER.
- a nucleoside monophosphate ⇌ RNase II degradation substrate mRNA in the intracellular. MNXR36848_i (EC 3.1.13.1), encoded by MetaCyc_GHZ8_2358_MONOMER.
- a nucleoside monophosphate ⇌ mutated tRNA in the intracellular. MNXR38004_i (EC 3.1.13.1), encoded by MetaCyc_GHZ8_2358_MONOMER.
- a tRNA precursor with a 5' extension and a long 3' trailer ⇌ a tRNA precursor with a 5' extension and a short 3' extension + a nucleoside monophosphate in the intracellular. MNXR37998_i (EC 3.1.13.1), encoded by MetaCyc_GHZ8_2358_MONOMER.
- a polycistronic tRNA precursor ⇌ a tRNA precursor with a 5' extension and a short 3' extension + a polycistronic tRNA precursor in the intracellular. MNXR24313_i (EC 3.1.26.12), encoded by MetaCyc_GHZ8_946_MONOMER.
- ribonucleoside diphosphate + a tRNA precursor with a 5' extension ⇌ a tRNA precursor with a 5' extension and a short 3' extension + phosphate in the intracellular. MNXR37999_i (EC 2.7.7.56), encoded by MetaCyc_GHZ8_397_MONOMER.
- a polycistronic tRNA precursor ⇌ a polycistronic tRNA precursor + a tRNA precursor with a 5' extension and a long 3' trailer in the intracellular. MNXR24306_i (EC 3.1.26.12), encoded by MetaCyc_GHZ8_946_MONOMER.
- a tRNA precursor with a 5' extension and a long 3' trailer ⇌ a tRNA precursor with a 5' extension + a nucleoside monophosphate in the intracellular. MNXR37944_i (EC 3.1.13.1), encoded by MetaCyc_GHZ8_2358_MONOMER.
- H2O + DNA ⇌ DNA + a nucleoside monophosphate in the intracellular. MNXR61634_i (EC 3.1.11.1), encoded by MetaCyc_GHZ8_2804_MONOMER.
- DNA + 2,6-diamino-5-formamido-4-hydroxypyrimidine ⇌ a DNA containing ring-opened 7-methylguanine + H2O in the intracellular. MNXR36914_i (EC 3.2.2.23), encoded by MetaCyc_GHZ8_1297_MONOMER.
- ATP + DNA ⇌ ADP + a double stranded DNA with 5'-terminal phosphate + phosphate in the intracellular. MNXR36856_i (EC 3.1.21.3), encoded by MetaCyc_GHZ8_62_MONOMER.
- 2'-deoxyribonucleoside triphosphate + DNA ⇌ diphosphate(3-) + DNA in the intracellular. Deoxynucleoside triphosphate:DNA deoxynucleotidyltransferase (EC 2.7.7.31, 2.7.7.49, 2.7.7.7), encoded by MetaCyc_GHZ8_85_MONOMER or MetaCyc_GHZ8_945_MONOMER or MetaCyc_GHZ8_1476_MONOMER or MetaCyc_GHZ8_2_MONOMER or MetaCyc_GHZ8_95_MONOMER or MetaCyc_GHZ8_961_MONOMER or MetaCyc_GHZ8_1324_MONOMER or MetaCyc_GHZ8_2402_MONOMER or MetaCyc_GHZ8_2403_MONOMER or MetaCyc_GHZ8_2675_MONOMER.
- H(+) + a 1,2-diacylglycerol-3-phosphate + CTP(3-) ⇌ diphosphate(3-) + a CDP-2,3,4-saturated-diacylglycerol in the intracellular. MNXR63932_i (EC 2.7.7.41), encoded by MetaCyc_GHZ8_3009_MONOMER.
- acetate + ATP + a [citrate-lyase] (thiol form) ⇌ diphosphate(3-) + AMP + a [citrate-lyase] (acetyl form) in the intracellular. MNXR20224_i (EC 6.2.1.22), no gene assigned.
- S-acetylphosphopantotheine(2-) + a [citrate-lyase] (thiol form) ⇌ D-pantetheine 4'-phosphate + a [citrate-lyase] (acetyl form) in the intracellular. MNXR19391_i (EC 2.3.1.49), no gene assigned.
- 6 H2O + a [citrate-lyase] (acetyl form) ⇌ 6 acetate + a [citrate-lyase] (thiol form) in the intracellular. MNXR20227_i (EC 3.1.2.16), no gene assigned.
- citrate ⇌ acetate + oxaloacetate in the intracellular. citrate oxaloacetate-lyase (forming acetate from the pro-S carboxymethyl group of citrate) (EC 4.1.3.6), encoded by NAL212_0420 or NAL212_1783.
- H(+) + thioredoxin + trioxidosulfanidosulfate(1-) + O-acetyl-L-serine zwitterion ⇌ thioredoxin disulfide + acetate + L-cysteine zwitterion + HSO(3)(-) in the intracellular. O3-acetyl-L-serine:thiosulfate 2-amino-2-carboxyethyltransferase (reducing, L-cysteine-forming) (EC 2.5.1.47, 2.5.1.49, 4.2.99.8), encoded by NAL212_0624 or NAL212_0632 or NAL212_1107.
- 2 H(+) + acetate + L-selenocysteine zwitterion ⇌ H(+) + O-acetyl-L-serine zwitterion + hydrogen selenide in the intracellular. O3-Acetyl-L-serine acetate-lyase (adding hydrogen sulfide) (EC 2.5.1.47), encoded by MetaCyc_GHZ8_462_MONOMER or MetaCyc_GHZ8_471_MONOMER or MetaCyc_GHZ8_959_MONOMER.
- H(+) + NADPH + glutathioselenol(1-) ⇌ NADP(+) + glutathione + hydrogen selenide in the intracellular. MNXR62703_i, no gene assigned.
- glutathione + 4-hydroxynon-2-enal ⇌ 4-hydroxy-2-nonenal-glutathione conjugate in the intracellular. MNXR63158_i (EC 2.5.1.18), encoded by MetaCyc_GHZ8_811_MONOMER or MetaCyc_GHZ8_423_MONOMER.
- glutathione + RX ⇌ HX + a glutathione-toxin conjugate in the intracellular. MNXR20437_i (EC 2.5.1.18), encoded by MetaCyc_GHZ8_811_MONOMER or MetaCyc_GHZ8_423_MONOMER.
- H(+) + 2,4-dinitrophenyl-S-glutathione + Cl(-) ⇌ 1-chloro-2,4-dinitrobenzene + glutathione in the intracellular. MNXR61974_i (EC 2.5.1.18), encoded by MetaCyc_GHZ8_811_MONOMER or MetaCyc_GHZ8_423_MONOMER.
- H(+) + NADPH + selenodiglutathione(2-) ⇌ H(+) + NADP(+) + glutathione + glutathioselenol(1-) in the intracellular. MNXR62701_i, no gene assigned.
- 3 H(+) + selenous acid + AMP + glutathione disulfide(2-) ⇌ 2 H(+) + adenosine 5'-phosphoselenate + 2 glutathione in the intracellular. MNXR62674_i (EC 1.8.4.9), no gene assigned.
- hypoglycin A + glutathione ⇌ hypoglycin B + L-cysteinylglycine in the intracellular. MNXR23659_i (EC 2.3.2.2), encoded by MetaCyc_GHZ8_1245_MONOMER.
- H2O + S-(2-hydroxyacyl)glutathione ⇌ glutathione + 2-hydroxy carboxylate in the intracellular. S-(2-Hydroxyacyl)glutathione hydrolase (EC 3.1.2.6), encoded by MetaCyc_GHZ8_2678_MONOMER.
- H(+) + a 3-oxo-cis-vaccenoyl-[acp] + NADPH ⇌ a (R)-3-hydroxy-cis-vaccenoyl-[acp] + NADP(+) in the intracellular. MNXR23892_i (EC 1.1.1.100), encoded by MetaCyc_GHZ8_509_MONOMER.
- a (R)-3-hydroxy-cis-vaccenoyl-[acp] ⇌ a cis-vaccen-2-enoyl-[acp] + H2O in the intracellular. MNXR23893_i (EC 4.2.1.59), no gene assigned.
- H(+) + a cis-vaccen-2-enoyl-[acp] + NADPH ⇌ a cis-vaccenoyl-[acp] + NADP(+) in the intracellular. MNXR23894_i, no gene assigned.
- H(+) + cis-vaccenate + holo-[acyl-carrier protein] ⇌ a cis-vaccenoyl-[acp] + H2O in the intracellular. MNXR37890_i (EC 3.1.2.14), no gene assigned.
- H(+) + a cis,cis-delta13,25-3-oxo-C44:2-[acp] + NADPH ⇌ a cis,cis-delta13,25-3-hydroxyC44:2-[acp] + NADP(+) in the intracellular. MNXR64031_i (EC 1.1.1.100), encoded by MetaCyc_GHZ8_509_MONOMER or MetaCyc_GHZ8_664_MONOMER or MetaCyc_GHZ8_1379_MONOMER.
- H(+) + a cis-delta19-3-oxo-C38:1-[acp] + NADPH ⇌ a cis-delta19-3-hydroxyC38:1-[acp] + NADP(+) in the intracellular. MNXR64012_i (EC 1.1.1.100), encoded by MetaCyc_GHZ8_509_MONOMER.
- H(+) + a cis-delta21-3-oxo-C40:1-[acp] + NADPH ⇌ a cis-delta21-3-hydroxyC40:1-[acp] + NADP(+) in the intracellular. MNXR64043_i (EC 1.1.1.100), encoded by MetaCyc_GHZ8_509_MONOMER.
- H(+) + NADPH + a 3-oxo-palmitoyl-[acp] ⇌ an (R)-3-hydroxypalmitoyl-[acp] + NADP(+) in the intracellular. MNXR23882_i (EC 1.1.1.100), encoded by MetaCyc_GHZ8_509_MONOMER.
- H2O + a trans hexadecenoyl-[acp] ⇌ an (R)-3-hydroxypalmitoyl-[acp] in the intracellular. MNXR20008_i (EC 4.2.1.59), no gene assigned.
- H(+) + a cis-delta11-3-oxo-C30:1-[acp] + NADPH ⇌ a cis-delta11-3-hydroxyC30:1-[acp] + NADP(+) in the intracellular. MNXR64021_i (EC 1.1.1.100), encoded by MetaCyc_GHZ8_509_MONOMER.
- H(+) + a cis-delta9-3-oxo-C28:1-[acp] + NADPH ⇌ a cis-delta9-3-hydroxyC28:1-[acp] + NADP(+) in the intracellular. MNXR64035_i (EC 1.1.1.100), encoded by MetaCyc_GHZ8_509_MONOMER.
- H(+) + a cis,cis-delta17,29-3-oxo-C48:2-[acp] + NADPH ⇌ a cis,cis-delta17,29-3-hydroxyC48:2-[acp] + NADP(+) in the intracellular. MNXR64079_i (EC 1.1.1.100), encoded by MetaCyc_GHZ8_509_MONOMER or MetaCyc_GHZ8_664_MONOMER or MetaCyc_GHZ8_1379_MONOMER.
- H(+) + a 3-oxo-glutaryl-[acp] methyl ester + NADPH ⇌ a 3R-hydroxyglutaryl-[acp] methyl ester + NADP(+) in the intracellular. MNXR21506_i (EC 1.1.1.100), encoded by MetaCyc_GHZ8_509_MONOMER.
- a 3R-hydroxyglutaryl-[acp] methyl ester ⇌ an enoylglutaryl-[acp] methyl ester + H2O in the intracellular. MNXR21507_i (EC 4.2.1.59), no gene assigned.
- H(+) + an enoylglutaryl-[acp] methyl ester + NADPH ⇌ a glutaryl-[acp] methyl ester + NADP(+) in the intracellular. MNXR21508_i (EC 1.3.1.10), no gene assigned.
- a 3-oxo-pimelyl-[acp] methyl ester + CO(2) + holo-[acyl-carrier protein] ⇌ a glutaryl-[acp] methyl ester + a malonyl-[acp] in the intracellular. MNXR37413_i (EC 2.3.1.41), encoded by MetaCyc_GHZ8_507_MONOMER.
- CO(2) + a 3-oxo-dodecanoyl-[acp] + holo-[acyl-carrier protein] ⇌ a decanoyl-[acp] + a malonyl-[acp] in the intracellular. MNXR37883_i (EC 2.3.1.41), encoded by MetaCyc_GHZ8_507_MONOMER.
- H(+) + NADH(2-) + a trans-Δ2-decenoyl-[acp] ⇌ a decanoyl-[acp] + NAD(+) in the intracellular. MNXR23951_i (EC 1.3.1.9), encoded by MetaCyc_GHZ8_2017_MONOMER.
- H(+) + a decanoyl-[acp] + malonyl-CoA ⇌ CoA + CO(2) + a 3-oxo-dodecanoyl-[acp] in the intracellular. MNXR63795_i (EC 2.3.1.41), encoded by MetaCyc_GHZ8_507_MONOMER.
- H(+) + NADPH + a 3-oxo-dodecanoyl-[acp] ⇌ a (R)-3-hydroxydodecanoyl-[acp] + NADP(+) in the intracellular. MNXR23874_i (EC 1.1.1.100), encoded by MetaCyc_GHZ8_509_MONOMER.
- H2O + a trans dodec-2-enoyl-[acp] ⇌ a (R)-3-hydroxydodecanoyl-[acp] in the intracellular. MNXR23875_i (EC 4.2.1.59), no gene assigned.
- H(+) + a 3-oxo-petroslinoyl-[acp] + NADPH ⇌ a (R)-3-hydroxypetroselinoyl-[acp] + NADP(+) in the intracellular. MNXR23888_i (EC 1.1.1.100), encoded by MetaCyc_GHZ8_509_MONOMER.
- a petrosel-2-enoyl-[acp] + H2O ⇌ a (R)-3-hydroxypetroselinoyl-[acp] in the intracellular. MNXR23889_i (EC 4.2.1.-), no gene assigned.
- H(+) + a trans-2-enoyl-[acyl-carrier protein] + NADPH ⇌ NADP(+) + a 2,3,4-saturated fatty acyl-[acp] in the intracellular. MNXR20331_i (EC 1.3.1.10), no gene assigned.
- ATP + fatty acid anion + holo-[acyl-carrier protein] ⇌ diphosphate(3-) + AMP + a 2,3,4-saturated fatty acyl-[acp] in the intracellular. MNXR63930_i (EC 6.2.1.20), encoded by MetaCyc_GHZ8_143_MONOMER.
- H(+) + NADH(2-) + a trans-2-enoyl-[acyl-carrier protein] ⇌ a 2,3,4-saturated fatty acyl-[acp] + NAD(+) in the intracellular. MNXR20330_i (EC 1.3.1.9), encoded by MetaCyc_GHZ8_2017_MONOMER.
- CO(2) + a 3-oxoacyl-[acp] + holo-[acyl-carrier protein] ⇌ a 2,3,4-saturated fatty acyl-[acp] + a malonyl-[acp] in the intracellular. MNXR36837_i (EC 2.3.1.41), encoded by MetaCyc_GHZ8_507_MONOMER.
- a cis-delta19-C38:1-[acp] + a malonyl-[acp] ⇌ a cis-delta21-3-oxo-C40:1-[acp] + CO(2) + holo-[acyl-carrier protein] in the intracellular. MNXR64018_i (EC 2.3.1.41), encoded by MetaCyc_GHZ8_507_MONOMER.
- H(+) + NADPH + a stearoyl-[acp] ⇌ octadecanal + NADP(+) + holo-[acyl-carrier protein] in the intracellular. MNXR62451_i (EC 1.2.1.80), no gene assigned.
- H2O + octadecanal ⇌ H(+) + heptadecane + formate in the intracellular. MNXR62898_i (EC 4.1.99.-), no gene assigned.
- H2O + heptadecane + formate + 2 NADP(+) ⇌ H(+) + octadecanal + dioxygen + 2 NADPH in the intracellular. Octadecanal alkane-lyase (EC 4.1.99.5), no gene assigned.
- dioxygen + dinitrogen ⇌ 2 nitric oxide in the intracellular. R09996, no gene assigned.
- H2O + nitric oxide + ferricytochrome c ⇌ 2 H(+) + nitrite + a reduced c-type cytochrome in the intracellular. MNXR62051_i (EC 1.7.2.1), encoded by MetaCyc_GHZ8_2261_MONOMER.